A KEGG organism pathway
Organism: Pseudomonas sp. J380
Projected from a reference pathway through KEGG orthologs, so not all of it need apply to this organism.
Only part of this genome's gene assignments is listed here.

## Reaction sequence 1 (genes listed for only part of it)
Step 1: Glycine + Lipoylprotein => [Protein]-S8-aminomethyldihydrolipoyllysine + CO2. Reaction R03425.
Step 2: [Protein]-S8-aminomethyldihydrolipoyllysine + Tetrahydrofolate <=> Dihydrolipoylprotein + 5,10-Methylenetetrahydrofolate + Ammonia (R04125, EC 2.1.2.10). Catalysed by glycine cleavage system T protein (aminomethyltransferase): gcvT (FXO12_19560), gcvT (FXO12_25275).
Step 3: Dihydrolipoylprotein <=> Lipoylprotein. Dihydrolipoylprotein + NAD+ <=> Lipoylprotein + NADH + H+ (R03815, EC 1.8.1.4). Catalysed by dihydrolipoyl dehydrogenase: lpdA (FXO12_01515), lpdA (FXO12_08690).
Step 4: From the substrate of step 2: Glycine + Tetrahydrofolate => Ammonia + 5,10-Methylenetetrahydrofolate. Glycine + Tetrahydrofolate + NAD+ <=> 5,10-Methylenetetrahydrofolate + Ammonia + CO2 + NADH + H+ (R01221, EC 1.4.1.27). Catalysed by dihydrolipoyl dehydrogenase: lpdA; glycine cleavage system T protein (aminomethyltransferase): gcvT.

## Further reactions
- Enzyme N6-(dihydrolipoyl)lysine <=> Enzyme N6-(lipoyl)lysine. Enzyme N6-(dihydrolipoyl)lysine + NAD+ <=> Enzyme N6-(lipoyl)lysine + NADH + H+ (R07618, EC 1.8.1.4). Catalysed by dihydrolipoyl dehydrogenase: lpdA.

Name of this pathway: Lipoic acid metabolism - Pseudomonas sp. J380
KEGG pathway pssj00785
Class: Metabolism > Metabolism of cofactors and vitamins
